MetaCyc:L-leucine biosynthesis in an organism or community that the file does not name
Subsystem of Model Exported from COBRA Toolbox (emilpaulitz/PCM), a genome-scale metabolic model of an organism or community that the file does not name. It holds 12 reactions and 8 genes.

1. L-Leucine:2-oxoglutarate aminotransferase (R01090), EC 2.6.1.42
   alpha-Ketoglutarate, 2-Oxoglutarate + L-Leucine + 0.086095 prot_G00851 -> Glutamate + 4-Methyl-2-oxopentanoate  (chloroplast)
   Genes: ATCol_0_3G43990

2. L-Leucine:2-oxoglutarate aminotransferase (reversible) (R01090_REV), EC 2.6.1.42
   Glutamate + 4-Methyl-2-oxopentanoate + 0.148821 prot_G00851 -> alpha-Ketoglutarate, 2-Oxoglutarate + L-Leucine  (chloroplast)
   Genes: ATCol_0_3G43990

3. acetyl-CoA:3-methyl-2-oxobutanoate C-acetyltransferase (thioester-hydrolysing, carboxymethyl-forming); (R01213_EXP_1), EC 2.3.3.13
   H2O, water + [FA0705] CoA 2:0 [Acetyl coenzyme A] + 3-Methyl-2-oxobutanoate + 0.0353488 prot_G00287 -> H+, proton + alpha-Isopropylmalate + Coenzyme A  (chloroplast)
   Genes: ATCol_0_1G26630

4. 2-Isopropylmalate hydro-lyase (R03968), EC 4.2.1.33
   2 H+, proton + alpha-Isopropylmalate + 7.76034e-05 prot_G00546 + 0.000159758 prot_G01102 -> H2O, water + 2-Isopropylmaleate  (chloroplast)
   Genes: ATCol_0_2G47470 and ATCol_0_4G24800

5. acetyl-CoA:3-methyl-2-oxobutanoate C-acetyltransferase (thioester-hydrolysing, carboxymethyl-forming); (R01213_EXP_2), EC 2.3.3.13
   H2O, water + [FA0705] CoA 2:0 [Acetyl coenzyme A] + 3-Methyl-2-oxobutanoate + 0.035016 prot_G00303 -> H+, proton + alpha-Isopropylmalate + Coenzyme A  (chloroplast)
   Genes: ATCol_0_1G64950

6. 3-Isopropylmalate hydro-lyase (R04001), EC 4.2.1.33
   2 H+, proton + (2R,3S)-3-Isopropylmalate + 7.76034e-05 prot_G00546 + 0.000159758 prot_G01102 -> H2O, water + 2-Isopropylmaleate  (chloroplast)
   Genes: ATCol_0_2G47470 and ATCol_0_4G24800

7. acetyl-CoA:3-methyl-2-oxobutanoate C-acetyltransferase (thioester-hydrolysing, carboxymethyl-forming); (R01213_EXP_3), EC 2.3.3.13
   H2O, water + [FA0705] CoA 2:0 [Acetyl coenzyme A] + 3-Methyl-2-oxobutanoate + 0.028379 prot_G01164 -> H+, proton + alpha-Isopropylmalate + Coenzyme A  (chloroplast)
   Genes: ATCol_0_5G29040

8. (2R,3S)-3-isopropylmalate:NAD+ oxidoreductase (R04426), EC 1.1.1.85
   H+, proton + (2R,3S)-3-Isopropylmalate + Nicotinamide adenine dinucleotide + 1.49561 prot_G00283 -> Nicotinamide adenine dinucleotide - reduced + (2S)-2-Isopropyl-3-oxosuccinate  (chloroplast)
   Genes: ATCol_0_1G70960

9. 2-Oxo-4-methyl-3-carboxypentanoate decarboxylation (R01652), EC 1.1.1.85
   (2S)-2-Isopropyl-3-oxosuccinate + 1.49561 prot_G00283 -> H+, proton + 4-Methyl-2-oxopentanoate + CO2, carbon dioxide  (chloroplast)
   Genes: ATCol_0_1G70960

10. acetyl-CoA:3-methyl-2-oxobutanoate C-acetyltransferase (thioester-hydrolysing, carboxymethyl-forming); (R01213_EXP_4), EC 2.3.3.13
   H2O, water + [FA0705] CoA 2:0 [Acetyl coenzyme A] + 3-Methyl-2-oxobutanoate + 0.0284765 prot_G01323 -> H+, proton + alpha-Isopropylmalate + Coenzyme A  (chloroplast)
   Genes: ATCol_0_5G29050

11. 2-Isopropylmalate hydro-lyase (reversible) (R03968_REV), EC 4.2.1.33
   H2O, water + 2-Isopropylmaleate + 7.76034e-05 prot_G00546 + 0.000159758 prot_G01102 -> 2 H+, proton + alpha-Isopropylmalate  (chloroplast)
   Genes: ATCol_0_2G47470 and ATCol_0_4G24800

12. 3-Isopropylmalate hydro-lyase (reversible) (R04001_REV), EC 4.2.1.33
   H2O, water + 2-Isopropylmaleate + 7.76034e-05 prot_G00546 + 0.000159758 prot_G01102 -> 2 H+, proton + (2R,3S)-3-Isopropylmalate  (chloroplast)
   Genes: ATCol_0_2G47470 and ATCol_0_4G24800